Cardiolipin Biosynthesis CL(16:0/16:1(9Z)/20:3(8Z,11Z,14Z)/20:4(5Z,8Z,11Z,14Z)) (SMP0083544, PW084562)

Organism: Caenorhabditis elegans
Category: Metabolic

Description
Cardiolipin (CL) is an important component of the inner mitochondrial membrane where it constitutes about 20% of the total lipid composition. It is essential for the optimal function of numerous enzymes that are involved in mitochondrial energy metabolism (Wikipedia). Cardiolipin biosynthesis occurs mainly in the mitochondria, but there also exists an alternative synthesis route for CDP-diacylglycerol that takes place in the endoplasmic reticulum. This second route may supplement this pathway. All membrane-localized enzymes are coloured dark green in the image. First, dihydroxyacetone phosphate (or glycerone phosphate) from glycolysis is used by the cytosolic enzyme glycerol-3-phosphate dehydrogenase [NAD(+)] to synthesize sn-glycerol 3-phosphate. Second, the mitochondrial outer membrane enzyme glycerol-3-phosphate acyltransferase esterifies an acyl-group to the sn-1 position of sn-glycerol 3-phosphate to form 1-acyl-sn-glycerol 3-phosphate (lysophosphatidic acid or LPA). Third, the enzyme 1-acyl-sn-glycerol-3-phosphate acyltransferase converts LPA into phosphatidic acid (PA or 1,2-diacyl-sn-glycerol 3-phosphate) by esterifying an acyl-group to the sn-2 position of the glycerol backbone. PA is then transferred to the inner mitochondrial membrane to continue cardiolipin synthesis. Fourth, magnesium-dependent phosphatidate cytidylyltransferase catalyzes the conversion of PA into CDP-diacylglycerol. Fifth, CDP-diacylglycerol--glycerol-3-phosphate 3-phosphatidyltransferase synthesizes phosphatidylglycerophosphate (PGP). Sixth, phosphatidylglycerophosphatase and protein-tyrosine phosphatase dephosphorylates PGP to form phosphatidylglycerol (PG). Last, cardiolipin synthase catalyzes the synthesis of cardiolipin by transferring a phosphatidyl group from a second CDP-diacylglycerol to PG.

Proteins
Probable glycerol-3-phosphate dehydrogenase 2 (gpdh-2, P34517); Probable cardiolipin synthase (CMP-forming) (crls-1, O01916); Uncharacterized protein (F13D11.3, Q19388); CDP-diacylglycerol--glycerol-3-phosphate 3-phosphatidyltransferase (pgs-1, Q9BL79); Phosphatidate cytidylyltransferase (cdgs-1, P53439); Putative 1-acyl-sn-glycerol-3-phosphate acyltransferase acl-1 (acl-1, Q93841); Probable glycerol-3-phosphate acyltransferase, mitochondrial (acl-6, Q22949)

Metabolites
CDP-DG(16:0/16:1(9Z)); CDP-DG(20:3(8Z,11Z,14Z)/20:4(5Z,8Z,11Z,14Z)); CL(16:0/16:1(9Z)/20:3(8Z,11Z,14Z)/20:4(5Z,8Z,11Z,14Z)); Coenzyme A; Cytidine monophosphate; Cytidine triphosphate; Dihydroxyacetone phosphate; Glycerol 3-phosphate; Hydrogen Ion; LPA(16:0/0:0); NAD; NADH; PA(16:0/16:1(9Z)); PG(16:0/16:1(9Z)); PGP(16:0/16:1(9Z)); Palmitoleyl-CoA; Palmityl-CoA; Phosphate; Pyrophosphate; Water

Reactions and transport
1. NADH + Dihydroxyacetone phosphate + Hydrogen Ion => NAD + Glycerol 3-phosphate; enzyme: Glycerol-3-phosphate dehydrogenase [NAD(+)], cytoplasmic (gpdh-2)
2. Palmityl-CoA + Glycerol 3-phosphate => Coenzyme A + LPA(16:0/0:0); enzyme: Probable glycerol-3-phosphate acyltransferase, mitochondrial (acl-6)
3. LPA(16:0/0:0) + Palmitoleyl-CoA => Coenzyme A + PA(16:0/16:1(9Z)); enzyme: Putative 1-acyl-sn-glycerol-3-phosphate acyltransferase acl-1 (acl-1)
4. Transport: PA(16:0/16:1(9Z)) [Mitochondrial Outer Membrane] => PA(16:0/16:1(9Z)) [Mitochondrial Inner Membrane]
5. Cytidine triphosphate + PA(16:0/16:1(9Z)) => CDP-DG(16:0/16:1(9Z)) + Pyrophosphate; enzyme: Phosphatidate cytidylyltransferase (cdgs-1); EC 2.7.7.41
6. CDP-DG(16:0/16:1(9Z)) + Glycerol 3-phosphate => PGP(16:0/16:1(9Z)) + Cytidine monophosphate; enzyme: CDP-diacylglycerol--glycerol-3-phosphate 3-phosphatidyltransferase (pgs-1); EC 2.7.8.5
7. PGP(16:0/16:1(9Z)) + Water => PG(16:0/16:1(9Z)) + Phosphate; enzyme: Uncharacterized protein (F13D11.3)
8. PG(16:0/16:1(9Z)) + CDP-DG(20:3(8Z,11Z,14Z)/20:4(5Z,8Z,11Z,14Z)) => Cytidine monophosphate + CL(16:0/16:1(9Z)/20:3(8Z,11Z,14Z)/20:4(5Z,8Z,11Z,14Z)); enzyme: Probable cardiolipin synthase (CMP-forming) (crls-1)

Linked pathways
Glycolysis via Dihydroxyacetone phosphate